Organism: Homo sapiens
Category: Metabolic

Description
A triglyceride (TG, triacylglycerol, TAG, or triacylglyceride) is an ester derived from glycerol and three fatty acids. Triglycerides are the main constituents of body fat in humans and other animals, as well as vegetable fat. They are also present in the blood to enable the bidirectional transference of adipose fat and blood glucose from the liver, and are a major component of human skin oils. (Wikipedia) De novo biosynthesis of triglycerides is also known as the phosphatidic acid pathway, and it is mainly associated with the liver and adipose tissue. All membrane-localized enzymes are coloured dark green in the image. First, dihydroxyacetone phosphate (or glycerone phosphate) from glycolysis is used by the cytosolic enzyme glycerol-3-phosphate dehydrogenase [NAD(+)] to synthesize sn-glycerol 3-phosphate. Second, the mitochondrial outer membrane enzyme glycerol-3-phosphate acyltransferase esterifies an acyl-group to the sn-1 position of sn-glycerol 3-phosphate to form 1-acyl-sn-glycerol 3-phosphate (lysophosphatidic acid or LPA). The next three steps are localized to the endoplasmic reticulum membrane. The enzyme 1-acyl-sn-glycerol-3-phosphate acyltransferase converts LPA into phosphatidic acid (1,2-diacyl-sn-glycerol 3-phosphate) by esterifying an acyl-group to the sn-2 position of the glycerol backbone. Next, magnesium-dependent phosphatidate phosphatase catalyzes the conversion of phosphatidic acid into diacylglycerol. Last, the enzyme diacylglycerol O-acyltransferase synthesizes triacylglycerol from diacylglycerol and a fatty acyl-CoA.

Reactions
1. NADH + Dihydroxyacetone phosphate + Hydrogen Ion => NAD + Glycerol 3-phosphate; catalyst: Glycerol-3-phosphate dehydrogenase [NAD(+)], cytoplasmic (GPD1)
2. Docosadienoyl-CoA + Glycerol 3-phosphate => Coenzyme A + LPA(22:2(13Z,16Z)/0:0); catalyst: Glycerol-3-phosphate acyltransferase 1, mitochondrial (GPAM)
3. LPA(22:2(13Z,16Z)/0:0) + gamma-Linolenoyl-CoA => Coenzyme A + PA(22:2(13Z,16Z)/18:3(6Z,9Z,12Z)); catalyst: 1-acyl-sn-glycerol-3-phosphate acyltransferase alpha (AGPAT1)
4. Water + PA(22:2(13Z,16Z)/18:3(6Z,9Z,12Z)) => DG(22:2(13Z,16Z)/18:3(6Z,9Z,12Z)/0:0) + Phosphate; catalyst: Phosphatidate phosphatase LPIN1 (LPIN1)
5. DG(22:2(13Z,16Z)/18:3(6Z,9Z,12Z)/0:0) + Eicosatetraenoyl-CoA => Coenzyme A + TG(22:2(13Z,16Z)/18:3(6Z,9Z,12Z)/20:4(8Z,11Z,14Z,17Z)); catalyst: Diacylglycerol O-acyltransferase 1 (DGAT1)

Linked pathways
Glycolysis via Dihydroxyacetone phosphate

Proteins
Glycerol-3-phosphate acyltransferase 1, mitochondrial (GPAM, Q9HCL2); Glycerol-3-phosphate dehydrogenase [NAD(+)], cytoplasmic (GPD1, P21695); 1-acyl-sn-glycerol-3-phosphate acyltransferase alpha (AGPAT1, Q99943); Diacylglycerol O-acyltransferase 1 (DGAT1, O75907); Phosphatidate phosphatase LPIN1 (LPIN1, Q14693)

Metabolites
Coenzyme A; DG(22:2(13Z,16Z)/18:3(6Z,9Z,12Z)/0:0); Dihydroxyacetone phosphate; Docosadienoyl-CoA; Eicosatetraenoyl-CoA; Glycerol 3-phosphate; Hydrogen Ion; LPA(22:2(13Z,16Z)/0:0); NAD; NADH; PA(22:2(13Z,16Z)/18:3(6Z,9Z,12Z)); Phosphate; TG(22:2(13Z,16Z)/18:3(6Z,9Z,12Z)/20:4(8Z,11Z,14Z,17Z)); Water; gamma-Linolenoyl-CoA

References
PMID 18238778, PMID 21873652, PMID 16214399, PMID 8944226, PMID 24549054, PMID 7772607, PMID 14702039, PMID 17974005

Pathway: De Novo Triacylglycerol Biosynthesis TG(22:2(13Z,16Z)/18:3(6Z,9Z,12Z)/20:4(8Z,11Z,14Z,17Z)) (SMP0025125, PW026000)